Lactobacillus salivarius strain An63 (Tjmoutinho/Lactobacillus): Glycolysis / Gluconeogenesis
Organism: Ligilactobacillus salivarius
22 reactions and 28 genes.
The model file names no subsystems; reactions are grouped by the subsystem or pathway that their identifiers have in BiGG, VMH, KEGG or MetaCyc, so a group may be only a fragment of its pathway.

1. ATP:oxaloacetate carboxy-lyase (transphosphorylating;phosphoenolpyruvate-forming), EC 4.1.1.49
   ATP + Oxaloacetate -> ADP + CO2 + Phosphoenolpyruvate  (cytosol)
   Genes: 1624__SBML_DOTLSBML_DOT__peg_._869

2. ITP:oxaloacetate carboxy-lyase (adding ITP; phosphoenolpyruvate-forming), EC 4.1.1.32
   Oxaloacetate + ITP <-> CO2 + Phosphoenolpyruvate + IDP  (cytosol)
   Genes: 1624__SBML_DOTLSBML_DOT__peg_._222

3. ATP:pyruvate 2-O-phosphotransferase, EC 2.7.1.40
   ATP + Pyruvate <-> ADP + Phosphoenolpyruvate + H+  (cytosol)
   Genes: 1624__SBML_DOTLSBML_DOT__peg_._40

4. 2-phospho-D-glycerate hydro-lyase (phosphoenolpyruvate-forming), EC 4.2.1.11
   2-Phospho-D-glycerate <-> H2O + Phosphoenolpyruvate  (cytosol)
   Genes: 1624__SBML_DOTLSBML_DOT__peg_._782

5. Salicin 6-phosphate glucohydrolase, EC 3.2.1.86
   H2O + Salicin-6P -> beta-D-Glucose 6-phosphate + Saligenin  (cytosol)
   Genes: 1624__SBML_DOTLSBML_DOT__peg_._604 or 1624__SBML_DOTLSBML_DOT__peg_._604

6. beta-D-Glucose 6-phosphate ketol-isomerase, EC 5.3.1.9
   beta-D-Glucose 6-phosphate <-> D-fructose-6-phosphate  (cytosol)
   Genes: 1624__SBML_DOTLSBML_DOT__peg_._508

7. ATP:beta-D-glucose 6-phosphotransferase, EC 2.7.1.1, 2.7.1.2
   ATP + beta-D-Glucose <-> ADP + H+ + beta-D-Glucose 6-phosphate  (cytosol)
   Genes: 1624__SBML_DOTLSBML_DOT__peg_._1626

8. alpha-D-Glucose 6-phosphate ketol-isomerase, EC 5.1.3.15, 5.3.1.9
   D-glucose-6-phosphate <-> beta-D-Glucose 6-phosphate  (cytosol)
   Genes: 1624__SBML_DOTLSBML_DOT__peg_._508

9. D-Glyceraldehyde-3-phosphate:NAD+ oxidoreductase(phosphorylating), EC 1.2.1.12, 1.2.1.59
   NAD + Phosphate + Glyceraldehyde3-phosphate <-> NADH + H+ + 1,3-Bisphospho-D-glycerate  (cytosol)
   Genes: 1624__SBML_DOTLSBML_DOT__peg_._785

10. ATP:3-phospho-D-glycerate 1-phosphotransferase, EC 2.7.2.3
   ATP + 3-Phosphoglycerate <-> ADP + 1,3-Bisphospho-D-glycerate  (cytosol)
   Genes: 1624__SBML_DOTLSBML_DOT__peg_._784

11. 3-phospho-D-glycerate 1,2-phosphomutase, EC 5.4.2.1, 5.4.2.4
   H+ + 1,3-Bisphospho-D-glycerate <-> DPG  (cytosol)
   Genes: 1624__SBML_DOTLSBML_DOT__peg_._795

12. GTP:oxaloacetate carboxy-lyase (adding GTP;phosphoenolpyruvate-forming), EC 4.1.1.32
   Oxaloacetate + GTP -> CO2 + GDP + Phosphoenolpyruvate  (cytosol)
   Genes: 1624__SBML_DOTLSBML_DOT__peg_._222

13. (S)-Lactate:NAD+ oxidoreductase, EC 1.1.1.27
   NAD + L-Lactate <-> NADH + Pyruvate + H+  (cytosol)
   Genes: (1624__SBML_DOTLSBML_DOT__peg_._1093 or 1624__SBML_DOTLSBML_DOT__peg_._1361 or 1624__SBML_DOTLSBML_DOT__peg_._182) or (1624__SBML_DOTLSBML_DOT__peg_._1093 or 1624__SBML_DOTLSBML_DOT__peg_._1361 or 1624__SBML_DOTLSBML_DOT__peg_._182)

14. pyruvate:thiamin diphosphate acetaldehydetransferase (decarboxylating), EC 1.2.4.1, 2.2.1.6, 4.1.1.1
   Pyruvate + TPP + H+ -> CO2 + 2-Hydroxyethyl-ThPP  (cytosol)
   Genes: 1624__SBML_DOTLSBML_DOT__peg_._941 or (1624__SBML_DOTLSBML_DOT__peg_._1021 and 1624__SBML_DOTLSBML_DOT__peg_._1022)

15. 2-(alpha-Hydroxyethyl)thiamine diphosphate:lipoamide, EC 1.2.4.1
   Lipoamide + 2-Hydroxyethyl-ThPP <-> TPP + S-Acetyldihydrolipoamide  (cytosol)
   Genes: 1624__SBML_DOTLSBML_DOT__peg_._1021 and 1624__SBML_DOTLSBML_DOT__peg_._1022

16. acetyl-CoA:enzyme N6-(dihydrolipoyl)lysine S-acetyltransferase, EC 2.3.1.12
   Acetyl-CoA + Dihydrolipoamide <-> CoA + S-Acetyldihydrolipoamide  (cytosol)
   Genes: 1624__SBML_DOTLSBML_DOT__peg_._1023

17. D-glyceraldehyde-3-phosphate aldose-ketose-isomerase, EC 5.3.1.1
   Glyceraldehyde3-phosphate <-> Glycerone-phosphate  (cytosol)
   Genes: 1624__SBML_DOTLSBML_DOT__peg_._783

18. Arbutin 6-phosphate glucohydrolase, EC 3.2.1.86
   H2O + Arbutin-6P -> Quinol + beta-D-Glucose 6-phosphate  (cytosol)
   Genes: 1624__SBML_DOTLSBML_DOT__peg_._604 or 1624__SBML_DOTLSBML_DOT__peg_._604

19. 2-Phospho-D-glycerate 2,3-phosphomutase, EC 5.4.2.1, 5.4.2.11, 5.4.2.12
   2-Phospho-D-glycerate <-> 3-Phosphoglycerate  (cytosol)
   Genes: 1624__SBML_DOTLSBML_DOT__peg_._1205 or 1624__SBML_DOTLSBML_DOT__peg_._1743 or 1624__SBML_DOTLSBML_DOT__peg_._452 or 1624__SBML_DOTLSBML_DOT__peg_._858

20. Ethanol:NAD+ oxidoreductase, EC 1.1.1.1, 1.1.1.71
   NAD + Ethanol <-> NADH + H+ + Acetaldehyde  (cytosol)
   Genes: (1624__SBML_DOTLSBML_DOT__peg_._248 or 1624__SBML_DOTLSBML_DOT__peg_._465 or 1624__SBML_DOTLSBML_DOT__peg_._565) or (1624__SBML_DOTLSBML_DOT__peg_._248 or 1624__SBML_DOTLSBML_DOT__peg_._465 or 1624__SBML_DOTLSBML_DOT__peg_._565)

21. alpha-D-Glucose 1-phosphate 1,6-phosphomutase, EC 5.4.2.2, 5.4.2.5
   Glucose-1-phosphate <-> D-glucose-6-phosphate  (cytosol)
   Genes: 1624__SBML_DOTLSBML_DOT__peg_._384

22. D-glucose 1-epimerase, EC 5.1.3.3
   D-Glucose <-> beta-D-Glucose  (cytosol)
   Genes: 1624__SBML_DOTLSBML_DOT__peg_._1751 or 1624__SBML_DOTLSBML_DOT__peg_._386